Reactions with no subsystem in Deinococcus proteolyticus (part 1 of 2)
Subsystem of 55148.0 (lanl/friendlyNets), a genome-scale metabolic model of Deinococcus proteolyticus. It holds 241 reactions and 185 genes.

1. FACOAL160(ISO) (rxn05250_c0), EC 6.2.1.3
   fa6 + ATP + CoA → AMP + fa6coa + PPi  (cytosol)
   Genes: ADY26004.1

2. DNA replication (rxn13783_c0)
   → DNA replication  (cytosol)
   Genes: ((ADY27472.1 or ADY27071.1 or ADY27477.1) and ADY25180.1 and ADY25475.1 and (ADY25551.1 or ADY27449.1 or ADY27440.1 or ADY27456.1 or ADY27437.1) and ADY25259.1 and ADY25616.1 and ADY26393.1 and ADY27287.1 and ADY25273.1 and ADY26360.1 and ADY25974.1 and ADY25874.1 and ADY25181.1 and ADY25816.1 and ADY26750.1 and ADY26201.1) or ADY27089.1 or ADY25414.1

3. biomass (bio1)
   0.00719528 Siroheme + 0.00309563 glycerol teichoic acid (n=45), linked, unsubstituted + 0.0251172 Phosphatidylglycerol dioctadecanoyl + 0.00309563 Stearoyllipoteichoic acid (n=24), linked, glucose substituted + 0.0251172 phosphatidylethanolamine dioctadecanoyl + 0.0251172 Stearoylcardiolipin (B. subtilis) + 0.00309563 glycerol teichoic acid (n=45), linked, D-ala substituted + 0.00309563 tcam + 0.00719528 Ca2+ + 0.00309563 Stearoyllipoteichoic acid (n=24), linked, D-alanine substituted + 0.00309563 glycerol teichoic acid (n=45), linked, glucose substituted + 0.0116907 dGTP + 0.00719528 S-Adenosyl-L-methionine + 0.409331 Glycine + 0.176189 L-Phenylalanine + RNA transcription + Protein biosynthesis + 0.161028 L-Proline + 0.00719528 Calomide + 0.00719528 Mn2+ + 0.00719528 Tetrahydrofolate + 0.00719528 FAD + 0.0544956 L-Tryptophan + 0.0151845 TTP + 0.0424026 GTP + 0.11104 L-Tyrosine + 0.186842 L-Threonine + 0.00309563 Stearoyllipoteichoic acid (n=24), linked, unsubstituted + 0.267561 L-Alanine + 0.00719528 Sulfate + 0.0261242 CTP + 0.261005 L-Glutamine + 41.2914 ATP + 0.00719528 NADP + 0.056954 L-Cysteine + 0.00719528 Fe2+ + 0.00719528 BIOT + 0.193398 L-Arginine + 0.00719528 Heme + 0.00719528 Putrescine + 0.34746 L-Leucine + 0.00719528 UDP-N-acetylglucosamine + 0.00719528 CoA + 0.00719528 ACP + 0.00719528 Spermidine + 0.00309563 Stearoyllipoteichoic acid (n=24), linked, N-acetyl-D-glucosamine + 0.148326 L-Aspartate + 0.00719528 TPP + 0.00719528 Mg + 0.00309563 Bactoprenyl diphosphate + 0.00719528 NAD + DNA replication + 0.261005 L-Glutamate + 0.00309563 Peptidoglycan polymer (n subunits) + 0.0151845 dATP + 0.00719528 FMN + 0.00719528 K+ + 0.216753 L-Serine + 0.00719528 GSH + 0.00719528 Zn2+ + 0.00719528 Menaquinone 8 + 0.307716 L-Valine + 0.148326 L-Asparagine + 41.257 H+ + 0.0819482 L-Histidine + 0.113498 L-Methionine + 0.00719528 Cl- + 0.0116907 dCTP + 0.00719528 Riboflavin + 0.270429 L-Isoleucine + 0.0282247 UTP + 0.00719528 5-Methyltetrahydrofolate + 0.00719528 fe3 + 0.323695 L-Lysine + 0.00719528 10-Formyltetrahydrofolate + 0.00719528 Ubiquinone-8 + 0.00719528 Co2+ + 0.00719528 Cu2+ + 0.00719528 Pyridoxal phosphate + 0.00719528 2-Demethylmenaquinone 8 → Biomass + 0.00719528 Cobinamide + 41.2498 Phosphate + 0.00719528 apo-ACP + 0.00719528 Dimethylbenzimidazole + 41.257 ADP + 0.0123825 Peptidoglycan polymer (n-1 subunits) + 45.354 H2O + 0.184897 PPi  (cytosol)

4. Peptidoglycan subunit synthesis (rxn10199_c0)
   Peptidoglycan polymer (n-1 subunits) + Undecaprenyl-diphospho-N-acetylmuramoyl--N-acetylglucosamine-L-ala-D-glu-meso-2-6-diaminopimeloyl-D-ala-D-ala ⇌ Bactoprenyl diphosphate + Peptidoglycan polymer (n subunits)  (cytosol)
   Genes: ADY26324.1 or ADY26005.1

5. Teichoic acid (glucose substituted) export (rxn10195_c0), EC 3.6.3.40
   Prenol-45n teichoic acid-glucose substituted + Peptidoglycan polymer (n-1 subunits) → H+ + Undecaprenylphosphate + glycerol teichoic acid (n=45), linked, glucose substituted  (cytosol)

6. Teichoic acid (unsubstituted) export (rxn10194_c0), EC 3.6.3.40
   Prenol-45n teichoic acid + Peptidoglycan polymer (n-1 subunits) → H+ + Undecaprenylphosphate + glycerol teichoic acid (n=45), linked, unsubstituted  (cytosol)

7. Teichoic acid (D-alanine substituted) export (rxn10196_c0), EC 3.6.3.40
   Prenol-45n teichoic acid-alanine substituted + Peptidoglycan polymer (n-1 subunits) → H+ + Undecaprenylphosphate + glycerol teichoic acid (n=45), linked, D-ala substituted  (cytosol)

8. aminopeptidase (rxn12637_c0), EC 3.4.13.18
   H2O + gly-asp-L ⇌ Glycine + L-Aspartate  (cytosol)
   Genes: ADY25804.1 or ADY25208.1 or ADY26123.1

9. Gly-Phe aminopeptidase (rxn12846_c0), EC 3.4.11.2
   Gly-Phe + H2O ⇌ L-Phenylalanine + Glycine  (cytosol)
   Genes: ADY25804.1 or ADY25208.1 or ADY26123.1

10. aminopeptidase (rxn12641_c0), EC 3.4.13.18
   L-alanylglycine + H2O ⇌ Glycine + L-Alanine  (cytosol)
   Genes: ADY25804.1 or ADY25208.1 or ADY26123.1

11. Gly-Try aminopeptidase (rxn12847_c0), EC 3.4.11.2
   Gly-Tyr + H2O ⇌ L-Tyrosine + Glycine  (cytosol)
   Genes: ADY25804.1 or ADY25208.1 or ADY26123.1

12. aminopeptidase (rxn12646_c0), EC 3.4.13.18
   Gly-Gln + H2O ⇌ Glycine + L-Glutamine  (cytosol)
   Genes: ADY25804.1 or ADY25208.1 or ADY26123.1

13. Gly-Cys aminopeptidase (rxn12844_c0), EC 3.4.11.2
   Gly-Cys + H2O ⇌ Glycine + L-Cysteine  (cytosol)
   Genes: ADY25804.1 or ADY25208.1 or ADY26123.1

14. methionyl aminopeptidase (rxn12634_c0)
   gly-glu-L + H2O ⇌ L-Glutamate + Glycine  (cytosol)
   Genes: ADY25804.1 or ADY25208.1 or ADY26123.1

15. 10-Formyltetrahydrofolate:L-glutamate ligase (ADP-forming) (rxn01210_c0), EC 6.3.2.12, 6.3.2.17
   10-Formyltetrahydrofolate + ATP + L-Glutamate → 10-Formyl-THF-L-glutamate + ADP + Phosphate + H+  (cytosol)
   Genes: (ADY25266.1 or ADY27010.1) and (ADY25266.1 or ADY27010.1)

16. methionyl aminopeptidase (rxn12640_c0)
   ala-L-glu-L + H2O ⇌ L-Glutamate + L-Alanine  (cytosol)
   Genes: ADY25804.1 or ADY25208.1 or ADY26123.1

17. methionyl aminopeptidase (rxn12644_c0)
   ala-L-Thr-L + H2O ⇌ L-Threonine + L-Alanine  (cytosol)
   Genes: ADY25804.1 or ADY25208.1 or ADY26123.1

18. aminopeptidase (rxn12639_c0), EC 3.4.13.18
   Ala-Gln + H2O ⇌ L-Alanine + L-Glutamine  (cytosol)
   Genes: ADY25804.1 or ADY25208.1 or ADY26123.1

19. aminopeptidase (rxn12633_c0), EC 3.4.13.18
   ala-L-asp-L + H2O ⇌ L-Alanine + L-Aspartate  (cytosol)
   Genes: ADY25804.1 or ADY25208.1 or ADY26123.1

20. aminopeptidase (rxn12642_c0), EC 3.4.13.18
   Ala-His + H2O ⇌ L-Alanine + L-Histidine  (cytosol)
   Genes: ADY25804.1 or ADY25208.1 or ADY26123.1

21. methionyl aminopeptidase (rxn12636_c0)
   met-L-ala-L + H2O + H+ ⇌ L-Alanine + L-Methionine  (cytosol)
   Genes: ADY25804.1 or ADY25208.1 or ADY26123.1

22. aminopeptidase (rxn12635_c0), EC 3.4.13.18
   Gly-Met + H2O ⇌ Glycine + L-Methionine  (cytosol)
   Genes: ADY25804.1 or ADY25208.1 or ADY26123.1

23. Gly-Leu aminopeptidase (rxn12845_c0), EC 3.4.11.2
   Gly-Leu + H2O ⇌ Glycine + L-Leucine  (cytosol)
   Genes: ADY25804.1 or ADY25208.1 or ADY26123.1

24. methionyl aminopeptidase (rxn12645_c0)
   gly-asn-L + H2O ⇌ Glycine + L-Asparagine  (cytosol)
   Genes: ADY25804.1 or ADY25208.1 or ADY26123.1

25. Lysophospholipase L1 (2-acylglycerophosphoethanolamine, n-C16:1) (periplasm) (rxn08807_c0), EC 3.1.1.5
   1-Acyl-sn-glycero-3-phosphoethanolamine hexadec-9-enoyl + H2O ⇌ Glycerophosphoethanolamine + hexadecenoate + H+  (cytosol)
   Genes: ADY26539.1

26. Lysophospholipase L2 (2-acylglycerophosphoethanolamine, n-C12:0) (rxn08838_c0), EC 3.1.1.5
   2-Acyl-sn-glycero-3-phosphoethanolamine dodecanoyl + H2O ⇌ H+ + Glycerophosphoethanolamine + ddca  (cytosol)
   Genes: ADY26539.1

27. Lysophospholipase L1 (2-acylglycerophosphoethanolamine, n-C18:1) (periplasm) (rxn08809_c0), EC 3.1.1.5
   L-2-Lysophosphatidylethanolamine + H2O ⇌ H+ + Glycerophosphoethanolamine + octadecenoate  (cytosol)
   Genes: ADY26539.1

28. Lysophospholipase L2 (2-acylglycerophosphoethanolamine, n-C16:0) (rxn08841_c0), EC 3.1.1.5
   2-Acyl-sn-glycero-3-phosphoethanolamine (n-C16:0) + H2O ⇌ Palmitate + H+ + Glycerophosphoethanolamine  (cytosol)
   Genes: ADY26539.1

29. Lysophospholipase L1 (2-acylglycerophosphotidate, n-C16:0) (periplasm) (rxn08799_c0), EC 3.1.1.5
   1-hexadecanoyl-sn-glycerol 3-phosphate + H2O ⇌ 2 H+ + Glycerol-3-phosphate + Palmitate  (cytosol)
   Genes: ADY26539.1

30. Lysophospholipase L2 (2-acylglycerophosphotidate, n-C12:0) (rxn08817_c0), EC 3.1.1.5
   2-dodecanoyl-sn-glycerol 3-phosphate + H2O ⇌ ddca + 2 H+ + Glycerol-3-phosphate  (cytosol)
   Genes: ADY26539.1

31. Lysophospholipase L1 (2-acylglycerophosphotidate, n-C12:0) (periplasm) (rxn08796_c0), EC 3.1.1.5
   1-dodecanoyl-sn-glycerol 3-phosphate + H2O ⇌ H+ + Glycerol-3-phosphate + ddca  (cytosol)
   Genes: ADY26539.1

32. Lysophospholipase L2 (2-acylglycerophosphotidate, n-C18:1) (rxn08823_c0), EC 3.1.1.5
   2-octadec-11-enoyl-sn-glycerol 3-phosphate + H2O ⇌ octadecenoate + 2 H+ + Glycerol-3-phosphate  (cytosol)
   Genes: ADY26539.1

33. Lysophospholipase L1 (2-acylglycerophosphotidate, n-C18:1) (periplasm) (rxn08802_c0), EC 3.1.1.5
   1-octadec-11-enoyl-sn-glycerol 3-phosphate + H2O ⇌ 2 H+ + Glycerol-3-phosphate + octadecenoate  (cytosol)
   Genes: ADY26539.1

34. Lysophospholipase L2 (2-acylglycerophosphotidate, n-C18:0) (rxn08822_c0), EC 3.1.1.5
   2-octadecanoyl-sn-glycerol 3-phosphate + H2O ⇌ ocdca + 2 H+ + Glycerol-3-phosphate  (cytosol)
   Genes: ADY26539.1

35. Lysophospholipase L1 (2-acylglycerophosphotidate, n-C18:0) (periplasm) (rxn08801_c0), EC 3.1.1.5
   1-octadecanoyl-sn-glycerol 3-phosphate + H2O ⇌ H+ + Glycerol-3-phosphate + ocdca  (cytosol)
   Genes: ADY26539.1

36. Lysophospholipase L2 (2-acylglycerophosphotidate, n-C16:1) (rxn08821_c0), EC 3.1.1.5
   2-hexadec-9-enoyl-sn-glycerol 3-phosphate + H2O ⇌ 2 H+ + Glycerol-3-phosphate + hexadecenoate  (cytosol)
   Genes: ADY26539.1

37. glycerol-3-phosphate acyltransferase (C12:0) (rxn08546_c0), EC 2.3.1.15
   Glycerol-3-phosphate + Dodecanoyl-ACP → ACP + 1-dodecanoyl-sn-glycerol 3-phosphate  (cytosol)
   Genes: ADY26928.1

38. acyl-[acyl-carrier-protein] synthetase  (n-C16:1) (rxn08017_c0), EC 6.2.1.20
   ATP + ACP + hexadecenoate → Hexadecenoyl-ACP + PPi + AMP + 2 H+  (cytosol)
   Genes: ADY26928.1

39. laurate-[acyl-carrier-protein] ligase (rxn08020_c0), EC 6.2.1.20
   ATP + ddca + ACP → PPi + AMP + H+ + Dodecanoyl-ACP  (cytosol)
   Genes: ADY26928.1

40. acyl-[acyl-carrier-protein] synthetase  (n-C14:1) (rxn08015_c0), EC 6.2.1.20
   ATP + ACP + tetradecenoate → PPi + AMP + 2 H+ + Tetradecenoyl-ACP  (cytosol)
   Genes: ADY26928.1

41. glycerol-3-phosphate acyltransferase (C14:1) (rxn08548_c0), EC 2.3.1.15
   Tetradecenoyl-ACP + 2 H+ + Glycerol-3-phosphate → ACP + 1-tetradec-7-enoyl-sn-glycerol 3-phosphate  (cytosol)
   Genes: ADY26928.1

42. Lysophospholipase L1 (2-acylglycerophosphotidate, n-C14:1) (periplasm) (rxn08798_c0), EC 3.1.1.5
   1-tetradec-7-enoyl-sn-glycerol 3-phosphate + H2O → tetradecenoate + 2 H+ + Glycerol-3-phosphate  (cytosol)
   Genes: ADY26539.1

43. glycerol-3-phosphate dehydrogenase (menaquinone-8) (rxn08557_c0), EC 1.1.99.5
   Glycerol-3-phosphate + Menaquinone 8 → Glycerone-phosphate + Menaquinol 8  (cytosol)
   Genes: ADY26258.1

44. Glycerone phosphate phosphohydrolase (alkaline optimum) (rxn00743_c0), EC 3.1.3.1, 3.1.3.2
   H2O + Glycerone-phosphate → Phosphate + Glycerone  (cytosol)
   Genes: ADY27336.1 or ADY25735.1

45. fumarate reductase (rxn08527_c0), EC 1.3.99.1
   Fumarate + Menaquinol 8 ⇌ Succinate + Menaquinone 8  (cytosol)
   Genes: ADY26152.1 and ADY26153.1

46. fumarate reductase (rxn08528_c0), EC 1.3.99.1
   Fumarate + 2-Demethylmenaquinol 8 ⇌ Succinate + 2-Demethylmenaquinone 8  (cytosol)
   Genes: ADY26152.1 and ADY26153.1

47. quinone reductase (rxn08976_c0), EC 1.6.5.2, 1.6.5.3
   2-Demethylmenaquinone 8 + NADH + H+ → 2-Demethylmenaquinol 8 + NAD  (cytosol)
   Genes: ADY25895.1 or ADY27242.1

48. Glycolate oxidase (rxn08657_c0)
   Glycolate + 2-Demethylmenaquinone 8 → Glyoxalate + 2-Demethylmenaquinol 8  (cytosol)
   Genes: ADY27172.1 and ADY27173.1 and ADY27171.1

49. Glycolate oxidase (rxn08655_c0)
   Glycolate + Ubiquinone-8 ⇌ Glyoxalate + Ubiquinol-8  (cytosol)
   Genes: ADY27172.1 and ADY27173.1 and ADY27171.1

50. RXN-13329 (rxn23589_c0)
   NH3 + Glyoxalate → H2O + Iminoglycine  (cytosol)

51. NADH dehydrogenase (menaquinone-8 & 0 protons) (rxn08971_c0), EC 1.6.5.3
   Menaquinone 8 + NADH + H+ → Menaquinol 8 + NAD  (cytosol)
   Genes: ADY25895.1 or ADY27242.1

52. dihydroorotic acid (menaquinone-8) (rxn08336_c0), EC 1.3.3.1
   S-Dihydroorotate + Menaquinone 8 → Orotate + Menaquinol 8  (cytosol)
   Genes: ADY26407.1

53. L-Lactate dehydrogenase (menaquinone) (rxn08793_c0), EC 1.1.2.3
   L-Lactate + Menaquinone 8 → Pyruvate + Menaquinol 8  (cytosol)
   Genes: ADY27109.1

54. UTP:pyruvate 2-O-phosphotransferase (rxn00460_c0), EC 2.7.1.40
   UTP + Pyruvate → UDP + Phosphoenolpyruvate + H+  (cytosol)
   Genes: ADY25183.1

55. CTP:pyruvate 2-O-phosphotransferase (rxn00411_c0), EC 2.7.1.40
   Pyruvate + CTP → Phosphoenolpyruvate + H+ + CDP  (cytosol)
   Genes: ADY25183.1

56. 2-Acetolactate pyruvate-lyase (carboxylating) (rxn02185_c0), EC 2.2.1.6
   Pyruvate + 2-Hydroxyethyl-ThPP → TPP + ALCTT  (cytosol)

57. (S)-2-Aceto-2-hydroxybutanoate pyruvate-lyase (carboxylating) (rxn03194_c0), EC 2.2.1.6
   2-Oxobutyrate + 2-Hydroxyethyl-ThPP ⇌ TPP + 2-Aceto-2-hydroxybutanoate  (cytosol)
   Genes: ADY25535.1 and ADY25534.1

58. Glycolate oxidase (rxn08656_c0)
   Glycolate + Menaquinone 8 → Glyoxalate + Menaquinol 8  (cytosol)
   Genes: ADY27172.1 and ADY27173.1 and ADY27171.1

59. Lysophospholipase L2 (2-acylglycerophosphotidate, n-C16:0) (rxn08820_c0), EC 3.1.1.5
   2-hexadecanoyl-sn-glycerol 3-phosphate + H2O ⇌ 2 H+ + Glycerol-3-phosphate + Palmitate  (cytosol)
   Genes: ADY26539.1

60. Lysophospholipase L2 (2-acylglycerophosphotidate, n-C14:0) (rxn08818_c0), EC 3.1.1.5
   2-tetradecanoyl-sn-glycerol 3-phosphate + H2O ⇌ 2 H+ + Glycerol-3-phosphate + Myristic acid  (cytosol)
   Genes: ADY26539.1

61. glycerol-3-phosphate acyltransferase (C16:0) (rxn08549_c0), EC 2.3.1.15
   Palmitoyl-ACP + 2 H+ + Glycerol-3-phosphate → ACP + 1-hexadecanoyl-sn-glycerol 3-phosphate  (cytosol)
   Genes: ADY26928.1

62. Lysophospholipase L1 (2-acylglycerophosphotidate, n-C16:1) (periplasm) (rxn08800_c0), EC 3.1.1.5
   1-hexadec-9-enoyl-sn-glycerol 3-phosphate + H2O ⇌ 2 H+ + Glycerol-3-phosphate + hexadecenoate  (cytosol)
   Genes: ADY26539.1

63. Lysophospholipase L1 (2-acylglycerophosphotidate, n-C14:0) (periplasm) (rxn08797_c0), EC 3.1.1.5
   H2O + 1-tetradecanoyl-sn-glycerol 3-phosphate ⇌ H+ + Glycerol-3-phosphate + Myristic acid  (cytosol)
   Genes: ADY26539.1

64. Phosphatidylglycerol synthase (n-C18:0) (rxn09113_c0), EC 2.7.8.5
   Glycerol-3-phosphate + CDP-1,2-dioctadecanoylglycerol → CMP + Phosphatidylglycerophosphate dioctadecanoyl  (cytosol)

65. phosphatidylglycerol phosphate phosphatase (n-C18:0) (rxn09106_c0), EC 3.1.3.27
   Phosphatidylglycerophosphate dioctadecanoyl + H2O → Phosphate + H+ + Phosphatidylglycerol dioctadecanoyl  (cytosol)

66. stearoyl-cardiolipin synthase (rxn10336_c0)
   2 Phosphatidylglycerol dioctadecanoyl → Glycerol + Stearoylcardiolipin (B. subtilis)  (cytosol)

67. Lysophospholipase L2 (2-acylglycerophosphoethanolamine, n-C14:0) (rxn08839_c0), EC 3.1.1.5
   2-Acyl-sn-glycero-3-phosphoethanolamine tetradecanoyl + H2O ⇌ Myristic acid + H+ + Glycerophosphoethanolamine  (cytosol)
   Genes: ADY26539.1

68. Lysophospholipase L2 (2-acylglycerophosphoethanolamine, n-C18:1) (rxn08844_c0), EC 3.1.1.5
   2-Acyl-sn-glycero-3-phosphoethanolamine octadec-11-enoyl + H2O ⇌ H+ + Glycerophosphoethanolamine + octadecenoate  (cytosol)
   Genes: ADY26539.1

69. Lysophospholipase L2 (2-acylglycerophosphoethanolamine, n-C18:0) (rxn08843_c0), EC 3.1.1.5
   2-Acyl-sn-glycero-3-phosphoethanolamine (n-C18:0) + H2O ⇌ H+ + Glycerophosphoethanolamine + ocdca  (cytosol)
   Genes: ADY26539.1

70. Lysophospholipase L1 (2-acylglycerophosphoethanolamine, n-C14:0) (periplasm) (rxn08804_c0), EC 3.1.1.5
   1-Acyl-sn-glycero-3-phosphoethanolamine tetradecanoyl + H2O ⇌ H+ + Glycerophosphoethanolamine + Myristic acid  (cytosol)
   Genes: ADY26539.1

71. Lysophospholipase L1 (2-acylglycerophosphoethanolamine, n-C12:0) (periplasm) (rxn08803_c0), EC 3.1.1.5
   1-Acyl-sn-glycero-3-phosphoethanolamine dodecanoyl + H2O ⇌ H+ + Glycerophosphoethanolamine + ddca  (cytosol)
   Genes: ADY26539.1

72. Lysophospholipase L1 (2-acylglycerophosphoethanolamine, n-C16:0) (periplasm) (rxn08806_c0), EC 3.1.1.5
   1-Acyl-sn-glycero-3-phosphoethanolamine hexadecanoyl + H2O ⇌ H+ + Palmitate + Glycerophosphoethanolamine  (cytosol)
   Genes: ADY26539.1

73. Lysophospholipase L1 (2-acylglycerophosphoglycerol, n-C16:0) (periplasm) (rxn08813_c0), EC 3.1.1.5
   1-Acyl-sn-glycero-3-phosphoglycerol hexadecanoyl + H2O ⇌ H+ + Palmitate + Glycerophosphoglycerol  (cytosol)
   Genes: ADY26539.1

74. Lysophospholipase L2 (2-acylglycerophosphoglycerol, n-C16:0) (rxn08848_c0), EC 3.1.1.5
   2-Acyl-sn-glycero-3-phosphoglycerol hexadecanoyl + H2O ⇌ H+ + Palmitate + Glycerophosphoglycerol  (cytosol)
   Genes: ADY26539.1

75. Lysophospholipase L1 (2-acylglycerophosphoglycerol, n-C16:1) (periplasm) (rxn08814_c0), EC 3.1.1.5
   1-Acyl-sn-glycero-3-phosphoglycerol hexadec-9-enoyl + H2O ⇌ Glycerophosphoglycerol + H+ + hexadecenoate  (cytosol)
   Genes: ADY26539.1

76. Lysophospholipase L2 (2-acylglycerophosphoglycerol, n-C12:0) (rxn08845_c0), EC 3.1.1.5
   2-Acyl-sn-glycero-3-phosphoglycerol dodecanoyl + H2O ⇌ H+ + ddca + Glycerophosphoglycerol  (cytosol)
   Genes: ADY26539.1

77. Lysophospholipase L1 (2-acylglycerophosphoglycerol, n-C12:0) (periplasm) (rxn08810_c0), EC 3.1.1.5
   1-Acyl-sn-glycero-3-phosphoglycerol dodecanoyl + H2O ⇌ H+ + ddca + Glycerophosphoglycerol  (cytosol)
   Genes: ADY26539.1

78. Lysophospholipase L1 (2-acylglycerophosphoglycerol, n-C18:0) (periplasm) (rxn08815_c0), EC 3.1.1.5
   1-Acyl-sn-glycero-3-phosphoglycerol octadecanoyl + H2O ⇌ H+ + ocdca + Glycerophosphoglycerol  (cytosol)
   Genes: ADY26539.1

79. Lysophospholipase L2 (2-acylglycerophosphoglycerol, n-C18:0) (rxn08850_c0), EC 3.1.1.5
   2-Acyl-sn-glycero-3-phosphoglycerol octadecanoyl + H2O ⇌ H+ + ocdca + Glycerophosphoglycerol  (cytosol)
   Genes: ADY26539.1

80. Lysophospholipase L1 (2-acylglycerophosphoglycerol, n-C14:1) (periplasm) (rxn08812_c0), EC 3.1.1.5
   1-Acyl-sn-glycero-3-phosphoglycerol tetradec-7-enoyl + H2O ⇌ H+ + Glycerophosphoglycerol + tetradecenoate  (cytosol)
   Genes: ADY26539.1

81. Lysophospholipase L2 (2-acylglycerophosphoglycerol, n-C14:0) (rxn08846_c0), EC 3.1.1.5
   2-Acyl-sn-glycero-3-phosphoglycerol tetradecanoyl + H2O ⇌ H+ + Glycerophosphoglycerol + Myristic acid  (cytosol)
   Genes: ADY26539.1

82. Lysophospholipase L2 (2-acylglycerophosphoglycerol, n-C18:1) (rxn08851_c0), EC 3.1.1.5
   2-Acyl-sn-glycero-3-phosphoglycerol octadec-11-enoyl + H2O ⇌ H+ + Glycerophosphoglycerol + octadecenoate  (cytosol)
   Genes: ADY26539.1

83. Lysophospholipase L1 (2-acylglycerophosphoglycerol, n-C14:0) (periplasm) (rxn08811_c0), EC 3.1.1.5
   1-Acyl-sn-glycero-3-phosphoglycerol tetradecanoyl + H2O ⇌ H+ + Glycerophosphoglycerol + Myristic acid  (cytosol)
   Genes: ADY26539.1

84. Lysophospholipase L1 (2-acylglycerophosphoglycerol, n-C18:1) (periplasm) (rxn08816_c0), EC 3.1.1.5
   1-Acyl-sn-glycero-3-phosphoglycerol octadec-11-enoyl + H2O ⇌ H+ + Glycerophosphoglycerol + octadecenoate  (cytosol)
   Genes: ADY26539.1

85. Lysophospholipase L2 (2-acylglycerophosphoglycerol, n-C16:1) (rxn08849_c0), EC 3.1.1.5
   2-Acyl-sn-glycero-3-phosphoglycerol hexadec-9-enoyl + H2O ⇌ H+ + Glycerophosphoglycerol + hexadecenoate  (cytosol)
   Genes: ADY26539.1

86. fatty-acid--CoA ligase (hexadecenoate), peroxisomal (rxn09450_c0)
   ATP + CoA + hexadecenoate → Hexadecenoyl-CoA + PPi + AMP  (cytosol)
   Genes: ADY26004.1

87. Lysophospholipase L2 (2-acylglycerophosphoethanolamine, n-C16:1) (rxn08842_c0), EC 3.1.1.5
   2-Acyl-sn-glycero-3-phosphoethanolamine hexadec-9-enoyl + H2O ⇌ H+ + Glycerophosphoethanolamine + hexadecenoate  (cytosol)
   Genes: ADY26539.1

88. Lysophospholipase L1 (2-acylglycerophosphoethanolamine, n-C14:1) (periplasm) (rxn08805_c0), EC 3.1.1.5
   1-Acyl-sn-glycero-3-phosphoethanolamine tetradec-7-enoyl + H2O ⇌ H+ + Glycerophosphoethanolamine + tetradecenoate  (cytosol)
   Genes: ADY26539.1

89. fatty-acid--CoA ligase (octadecenoate) (rxn09448_c0)
   ATP + CoA + octadecenoate → Octadecenoyl-CoA + PPi + AMP  (cytosol)
   Genes: ADY26004.1

90. succinate dehyrdogenase (rxn10126_c0)
   FADH2 + Ubiquinone-8 → FAD + Ubiquinol-8 + H+  (cytosol)
   Genes: ADY26153.1 or ADY26152.1

91. 1-tetradecanoyl-sn-glycerol 3-phosphate O-acyltransferase (n-C14:0) (rxn08084_c0), EC 2.3.1.51
   Myristoyl-ACP + 1-tetradecanoyl-sn-glycerol 3-phosphate + H+ → ACP + 1,2-ditetradecanoyl-sn-glycerol 3-phosphate  (cytosol)
   Genes: ADY27002.1

92. CDP-diacylglycerol synthetase (n-C14:0) (rxn08307_c0), EC 2.7.7.41
   CTP + 1,2-ditetradecanoyl-sn-glycerol 3-phosphate → CDP-1,2-ditetradecanoylglycerol + PPi + H+  (cytosol)
   Genes: ADY25538.1

93. 15-methyl-trans-hexa-dec-2-enoyl-ACP:NAD+ oxidoreductase (A-specific) (rxn05444_c0), EC 1.3.1.0
   15-methyl-trans-hexa-dec-2-enoyl-ACP + NADH + H+ → 15-methyl-hexa-decanoyl-ACP + NAD  (cytosol)
   Genes: ADY26466.1

94. 12-methyl-3-hydroxy-tetra-decanoyl-ACP hydro-lyase (rxn05377_c0), EC 4.2.1.0
   12-methyl-3-hydroxy-tetra-decanoyl-ACP ⇌ 12-methyl-trans-tetra-dec-2-enoyl-ACP + H2O  (cytosol)
   Genes: ADY25705.1

95. 12-methyl-trans-tetra-dec-2-enoyl-ACP:NAD+ oxidoreductase (A-specific) (rxn05437_c0), EC 1.3.1.0
   NADH + H+ + 12-methyl-trans-tetra-dec-2-enoyl-ACP → 12-methyl-tetra-decanoyl-ACP + NAD  (cytosol)
   Genes: ADY26466.1

96. P1,P5-bis(5'-adenosyl)pentaphosphate nucleotidohydrolase (ATP-forming) (rxn08137_c0), EC 3.6.1.61
   Bis(5'-adenosyl) pentaphosphate + H2O ⇌ ATP + ADP  (cytosol)
   Genes: ADY26185.1

97. diacylglycerol kinase (n-C14:1) (rxn08296_c0), EC 2.7.1.107
   1,2-Diacyl-sn-glycerol ditetradec-7-enoyl + ATP → 1,2-ditetradec-7-enoyl-sn-glycerol 3-phosphate + ADP  (cytosol)
   Genes: ADY26972.1

98. CDP-diacylglycerol synthetase (n-C14:1) (rxn08308_c0), EC 2.7.7.41
   CTP + 1,2-ditetradec-7-enoyl-sn-glycerol 3-phosphate → CDP-1,2-ditetradec-7-enoylglycerol + PPi + H+  (cytosol)
   Genes: ADY25538.1

99. anteisoheptadecanoyl-Diacylglycerol kinase (rxn10254_c0), EC 2.7.1.107
   1,2-Dianteisoheptadecanoyl-sn-glycerol + ATP ⇌ 1,2-dianteisoheptadecanoyl-sn-glycerol 3-phosphate + ADP  (cytosol)
   Genes: ADY26972.1

100. anteisoheptadecanoyl-phosphatidate cytidylyltransferase (rxn10221_c0), EC 2.7.7.41
   CTP + 1,2-dianteisoheptadecanoyl-sn-glycerol 3-phosphate → CDP-1,2-dianteisoheptadecanoylglycerol + PPi + H+  (cytosol)
   Genes: ADY25538.1

101. 7-methyl-3-hydroxy-octanoyl-ACP hydro-lyase (rxn05390_c0), EC 4.2.1.0
   7-methyl-3-hydroxy-octanoyl-ACP ⇌ H2O + 7-methyl-trans-oct-2-enoyl-ACP  (cytosol)
   Genes: ADY25705.1

102. 7-methyl-trans-oct-2-enoyl-ACP:NAD+ oxidoreductase (A-specific) (rxn05440_c0), EC 1.3.1.0
   NADH + 7-methyl-trans-oct-2-enoyl-ACP + H+ → NAD + 7-methyl-octanoyl-ACP  (cytosol)
   Genes: ADY26466.1

103. palmitoyl-lipoteichoic acid synthesis (n=24), linked, N-acetylglucosamine substituted (rxn10307_c0), EC 2.7.8.-
   Palmitoyllipoteichoic acid (n=24), linked, unsubstituted + 24 UDP-N-acetylglucosamine ⇌ Palmitoyllipoteichoic acid (n=24), linked, N-acetyl-D-glucosamine + 24 UDP  (cytosol)
   Genes: ADY26060.1

104. methionyl aminopeptidase (rxn12638_c0)
   gly-pro-L + H2O → L-Proline + Glycine  (cytosol)
   Genes: ADY25804.1 or ADY25208.1 or ADY26123.1

105. proline oxidase (rxn13741_c0), EC 1.5.1.2
   L-Proline + Ubiquinone-8 → H+ + 1-Pyrroline-5-carboxylate + Ubiquinol-8  (cytosol)
   Genes: ADY26965.1

106. (S)-2-methylbutanoyl-CoA:oxygen 2,3-oxidoreductase (rxn02268_c0), EC 1.3.99.2
   2 2-Methylbutyryl-CoA + O2 → 2 Tiglyl-CoA + 2 H2O  (cytosol)
   Genes: ADY27834.1

107. FACOAL150(anteiso) (rxn05248_c0), EC 6.2.1.3
   fa4 + ATP + CoA → fa4coa + PPi + AMP  (cytosol)
   Genes: ADY26004.1

108. lactate oxidation (rxn08792_c0), EC 1.1.2.3
   L-Lactate + Ubiquinone-8 → Pyruvate + Ubiquinol-8  (cytosol)
   Genes: ADY27109.1

109. isopentadecanoyl-Diacylglycerol kinase (rxn10256_c0), EC 2.7.1.107
   1,2-Diisopentadecanoyl-sn-glycerol + ATP ⇌ 1,2-diisopentadecanoyl-sn-glycerol 3-phosphate + ADP  (cytosol)
   Genes: ADY26972.1

110. isopentadecanoyl-phosphatidate cytidylyltransferase (rxn10223_c0), EC 2.7.7.41
   CTP + 1,2-diisopentadecanoyl-sn-glycerol 3-phosphate → CDP-1,2-diisopentadecanoylglycerol + PPi + H+  (cytosol)
   Genes: ADY25538.1

111. anteisopentadecanoyl-lipoteichoic acid synthesis (n=24), linked, N-acetylglucosamine substituted (rxn10314_c0), EC 2.7.8.-
   Anteisopentadecanoyllipoteichoic acid (n=24), linked, unsubstituted + 24 UDP-N-acetylglucosamine ⇌ Anteisopentadecanoyllipoteichoic acid (n=24), linked, N-acetyl-D-glucosamine + 24 UDP  (cytosol)
   Genes: ADY26060.1

112. 8-methyl-trans-dec-2-enoyl-ACP:NAD+ oxidoreductase (A-specific) (rxn05435_c0), EC 1.3.1.0
   8-methyl-trans-dec-2-enoyl-ACP + NADH + H+ → 8-methyl-decanoyl-ACP + NAD  (cytosol)
   Genes: ADY26466.1

113. diacylglycerol kinase (n-C18:1) (rxn08300_c0), EC 2.7.1.107
   1,2-Diacyl-sn-glycerol dioctadec-11-enoyl + ATP ⇌ 1,2-dioctadec-11-enoyl-sn-glycerol 3-phosphate + ADP  (cytosol)
   Genes: ADY26972.1

114. CDP-diacylglycerol synthetase (n-C18:1) (rxn08312_c0), EC 2.7.7.41
   CTP + 1,2-dioctadec-11-enoyl-sn-glycerol 3-phosphate → CDP-1,2-dioctadec-11-enoylglycerol + PPi + H+  (cytosol)
   Genes: ADY25538.1

115. diacylglycerol kinase (n-C16:0) (rxn08297_c0), EC 2.7.1.107
   1,2-Diacyl-sn-glycerol dihexadecanoyl + ATP → 1,2-dihexadecanoyl-sn-glycerol 3-phosphate + ADP  (cytosol)
   Genes: ADY26972.1

116. CDP-diacylglycerol synthetase (n-C16:0) (rxn08309_c0), EC 2.7.7.41
   CTP + 1,2-dihexadecanoyl-sn-glycerol 3-phosphate → CDP-1,2-dihexadecanoylglycerol + PPi + H+  (cytosol)
   Genes: ADY25538.1

117. 14-methyl-trans-pentadec-2-enoyl-ACP:NAD+ oxidoreductase (A-specific) (rxn05450_c0), EC 1.3.1.0
   14-methyl-trans-pentadec-2-enoyl-ACP + NADH + H+ → 14-methyl-pentadecanoyl-ACP + NAD  (cytosol)
   Genes: ADY26466.1

118. 10-methyl-trans-undec-2-enoyl-ACP:NAD+ oxidoreductase (A-specific) (rxn05448_c0), EC 1.3.1.0
   10-methyl-trans-undec-2-enoyl-ACP + NADH + H+ → 10-methyl-undecanoyl-ACP + NAD  (cytosol)
   Genes: ADY26466.1